formaldehyde assimilation I (serine pathway) in Streptococcus thermophilus JIM 8232
Subsystem of Generated by homology with MetaCyc database (JunGeng/Microbiota-D3), a genome-scale metabolic model of Streptococcus thermophilus JIM 8232. It holds 5 reactions and 6 genes.

reaction | equation | compartment | EC | gene rule | PMID
serine hydroxymethyltransferase;5,10-methylenetetrahydrofolate:glycine hydroxymethyltransferase | L-serine + H4PteGlun <-> glycine + (-)CH2H4folate + H2O | system | 2.1.2.1 | WP_014621426.1 or WP_014621428.1 | -
glycerate 2-kinase | ATP + (R)-glycerate -> 2-phospho-D-glycerate + ADP + H+ | system | 2.7.1.165 | WP_041829027.1 | -
2,3-bisphosphoglycerate-dependent phosphoglycerate mutase | 2-phospho-D-glycerate <-> 3-phospho-D-glycerate | system | 5.4.2.11 | H0506_RS05530 [WP_011226119.1] | -
enolase;phosphoglycerate enolase;phosphopyruvate hydratase | 2-phospho-D-glycerate <-> phosphoenolpyruvate + H2O | system | 4.2.1.11 | WP_011680939.1 | -
phosphoenolpyruvate carboxylase | hydrogencarbonate + phosphoenolpyruvate -> oxaloacetate + phosphate | system | 4.1.1.31 | WP_011680994.1 | -